One subsystem of Gemmata_massiliana (AuReMe/HoloInteract), a genome-scale metabolic model of Gemmata massiliana: 5 reactions and 5 genes.

1. bifunctional phosphoribosylaminoimidazolecarboxamide formyltransferase/IMP cyclohydrolase
   IMP + H2O ⇌ 5-formamido-1-(5-phospho-D-ribosyl)-imidazole-4-carboxamide  (cytosol)
   Genes: SOIL9_RS07600

2. 5-(carboxyamino)imidazole ribonucleotide synthase
   5-amino-1-(5-phospho-β-D-ribosyl)imidazole + ATP + hydrogencarbonate → 2 H+ + N5-carboxyaminoimidazole ribonucleotide + ADP + phosphate  (cytosol)
   Genes: SOIL9_RS34170

3. 5-(carboxyamino)imidazole ribonucleotide mutase
   N5-carboxyaminoimidazole ribonucleotide → 5-amino-1-(5-phospho-D-ribosyl)imidazole-4-carboxylate  (cytosol)
   Genes: SOIL9_RS34175

4. phosphoribosylaminoimidazolesuccinocarboxamide synthase
   ATP + 5-amino-1-(5-phospho-D-ribosyl)imidazole-4-carboxylate + L-aspartate → H+ + ADP + phosphate + 5'-phosphoribosyl-4-(N-succinocarboxamide)-5-aminoimidazole  (cytosol)
   Genes: SOIL9_RS23150

5. adenylosuccinate lyase
   5'-phosphoribosyl-4-(N-succinocarboxamide)-5-aminoimidazole → fumarate + 5-amino-1-(5-phospho-D-ribosyl)imidazole-4-carboxamide  (cytosol)
   Genes: SOIL9_RS17640

Genes: SOIL9_RS17640, SOIL9_RS07600, SOIL9_RS34170, SOIL9_RS34175, SOIL9_RS23150

Subsystem: inosine-5'-phosphate biosynthesis III